mitocore_v1.01 (Rmayana/frontier-research-harness): Transport
Organism: an organism or community that the file does not name
81 reactions.
The model file names no subsystems; reactions are grouped by the subsystem or pathway that their identifiers have in BiGG, VMH, KEGG or MetaCyc, so a group may be only a fragment of its pathway.

- L-Carnitine [mitochondrion] + L-Palmitoylcarnitine [cytosol] ⇌ L-Carnitine [cytosol] + L-Palmitoylcarnitine [mitochondrion]. carnitine carrier, no gene assigned.
- 3 Oxygen [mitochondrion] + 2 Protoporphyrinogen IX [cytosol] → 6 H2O [mitochondrion] + 2 Protoporphyrin [mitochondrion]. protoporphyrinogen oxidase, no gene assigned.
- Orthophosphate [mitochondrion] + Succinate [cytosol] ⇌ Orthophosphate [cytosol] + Succinate [mitochondrion]. Dicarboxylate carrier - succinate for phosphate, no gene assigned.
- Succinate [cytosol] + Thiosulfate [mitochondrion] ⇌ Succinate [mitochondrion] + Thiosulfate [cytosol]. Dicarboxylate carrier - succinate for thiosulfate, no gene assigned.
- Succinate [cytosol] + (S)-Malate [mitochondrion] ⇌ Succinate [mitochondrion] + (S)-Malate [cytosol]. SUCCt3m MitoCore, no gene assigned.
- Citrate [mitochondrion] + (S)-Malate [cytosol] + H [cytosol] + Proton Motive Force [cytosol] → Citrate [cytosol] + (S)-Malate [mitochondrion] + H [mitochondrion] + Proton Motive Force [mitochondrion]. Citrate carrier - citrate for malate, no gene assigned.
- 2 Proton Motive Force [mitochondrion] + 2 Ferricytochrome c [mitochondrion] + Ubiquinol [mitochondrion] ⇌ 4 Proton Motive Force [cytosol] + Ubiquinone [mitochondrion] + 2 Ferrocytochrome c [mitochondrion]. cytochrome c reductase, no gene assigned.
- H [mitochondrion] + 2.7 Proton Motive Force [cytosol] + ADP [mitochondrion] + Orthophosphate [mitochondrion] ⇌ H2O [mitochondrion] + 2.7 Proton Motive Force [mitochondrion] + ATP [mitochondrion]. ATP synthase, no gene assigned.
- Oxygen [mitochondrion] + 4 Ferrocytochrome c [mitochondrion] + 8 Proton Motive Force [mitochondrion] → 2 H2O [mitochondrion] + 4 Proton Motive Force [cytosol] + 4 Ferricytochrome c [mitochondrion]. cytochrome c oxidase, no gene assigned.
- NADP [mitochondrion] + NADH [mitochondrion] + H [cytosol] + Proton Motive Force [cytosol] → NADPH [mitochondrion] + NAD [mitochondrion] + H [mitochondrion] + Proton Motive Force [mitochondrion]. nicotinamide nucleotide transhydrogenase, no gene assigned.
- H [cytosol] + 0.18 Proton Motive Force [cytosol] + Orthophosphate [cytosol] ⇌ H [mitochondrion] + 0.18 Proton Motive Force [mitochondrion] + Orthophosphate [mitochondrion]. Phosphate carrier - Phosphate and H+ together, no gene assigned.
- ATP [mitochondrion] + ADP [cytosol] + 0.82 Proton Motive Force [cytosol] ⇌ ATP [cytosol] + ADP [mitochondrion] + 0.82 Proton Motive Force [mitochondrion]. ADP/ATP carrier - ADP for ATP, no gene assigned.
- CoA [cytosol] + AMP [mitochondrion] + 1.64 Proton Motive Force [mitochondrion] → CoA [mitochondrion] + AMP [cytosol] + 1.64 Proton Motive Force [cytosol]. Graves' Disease carrier (GDC) - CoA transport, no gene assigned. Closed in the default model.
- H [cytosol] + Proton Motive Force [cytosol] + L-Glutamate [cytosol] + L-Aspartate [mitochondrion] → H [mitochondrion] + Proton Motive Force [mitochondrion] + L-Glutamate [mitochondrion] + L-Aspartate [cytosol]. aspartate-glutamate mitochondrial shuttle, no gene assigned.
- CoA [cytosol] + ADP [mitochondrion] + 0.82 Proton Motive Force [mitochondrion] → CoA [mitochondrion] + ADP [cytosol] + 0.82 Proton Motive Force [cytosol]. Graves' Disease carrier (GDC) - CoA transport, no gene assigned. Closed in the default model.
- 2-Oxoglutarate [mitochondrion] + 2-Oxoadipate [cytosol] + H [cytosol] + Proton Motive Force [cytosol] → 2-Oxoglutarate [cytosol] + 2-Oxoadipate [mitochondrion] + H [mitochondrion] + Proton Motive Force [mitochondrion]. 2-oxoadipate shuttle (cytosol/mitochondria), no gene assigned.
- 2-Oxoglutarate [cytosol] + 2-Oxoadipate [mitochondrion] + H [cytosol] + Proton Motive Force [cytosol] → 2-Oxoglutarate [mitochondrion] + 2-Oxoadipate [cytosol] + H [mitochondrion] + Proton Motive Force [mitochondrion]. 2OXOADPTmC MitoCore, no gene assigned.
- L-Ornithine [cytosol] + L-Citrulline [mitochondrion] + 0.82 Proton Motive Force [cytosol] ⇌ L-Ornithine [mitochondrion] + L-Citrulline [cytosol] + 0.82 Proton Motive Force [mitochondrion]. Ornithine carrier (ORC1) - ornithine for citrulline, no gene assigned.
- L-Lysine [cytosol] + L-Citrulline [mitochondrion] + 0.82 Proton Motive Force [cytosol] ⇌ L-Lysine [mitochondrion] + L-Citrulline [cytosol] + 0.82 Proton Motive Force [mitochondrion]. Ornithine carrier (ORC1) - lysine for citrulline, no gene assigned.
- L-Arginine [cytosol] + L-Citrulline [mitochondrion] + 0.82 Proton Motive Force [cytosol] ⇌ L-Arginine [mitochondrion] + L-Citrulline [cytosol] + 0.82 Proton Motive Force [mitochondrion]. Ornithine carrier (ORC1) - arginine for citrulline, no gene assigned.
- L-Lysine [cytosol] + 0.82 Proton Motive Force [cytosol] ⇌ L-Lysine [mitochondrion] + 0.82 Proton Motive Force [mitochondrion]. Ornithine carrier (ORC1) - lysine, no gene assigned.
- L-Ornithine [mitochondrion] + 0.82 Proton Motive Force [mitochondrion] ⇌ L-Ornithine [cytosol] + 0.82 Proton Motive Force [cytosol]. Ornithine carrier (ORC1) - ornithine, no gene assigned.
- 2-Oxoglutarate [mitochondrion] + L-2-Aminoadipate [cytosol] + 0.82 Proton Motive Force [cytosol] → 2-Oxoglutarate [cytosol] + L-2-Aminoadipate [mitochondrion] + 0.82 Proton Motive Force [mitochondrion]. 2AMADPTmB MitoCore, no gene assigned.
- 2-Oxoglutarate [cytosol] + L-2-Aminoadipate [mitochondrion] + H [cytosol] + 0.18 Proton Motive Force [cytosol] → 2-Oxoglutarate [mitochondrion] + L-2-Aminoadipate [cytosol] + H [mitochondrion] + 0.18 Proton Motive Force [mitochondrion]. 2AMADPTmC MitoCore, no gene assigned.
- L-Arginine [cytosol] + 0.82 Proton Motive Force [cytosol] ⇌ L-Arginine [mitochondrion] + 0.82 Proton Motive Force [mitochondrion]. Ornithine carrier (ORC1) - arginine, no gene assigned.
- H [cytosol] + Acetoacetate [cytosol] + 0.18 Proton Motive Force [mitochondrion] ⇌ H [mitochondrion] + Acetoacetate [mitochondrion] + 0.18 Proton Motive Force [cytosol]. Acetoacetate mitochondrial transport via H+ symport, no gene assigned.
- Isocitrate [mitochondrion] + (S)-Malate [cytosol] + H [cytosol] + Proton Motive Force [cytosol] → Isocitrate [cytosol] + (S)-Malate [mitochondrion] + H [mitochondrion] + Proton Motive Force [mitochondrion]. Citrate carrier - malate for isocitrate, no gene assigned.
- (R)-3-Hydroxybutanoate [cytosol] + 0.82 Proton Motive Force [mitochondrion] ⇌ (R)-3-Hydroxybutanoate [mitochondrion] + 0.82 Proton Motive Force [cytosol]. (R)-3-Hydroxybutanoate mitochondrial transport via H+ symport, no gene assigned.
- Citrate [cytosol] + Isocitrate [mitochondrion] + H [cytosol] + Proton Motive Force [cytosol] → Citrate [mitochondrion] + Isocitrate [cytosol] + H [mitochondrion] + Proton Motive Force [mitochondrion]. Citrate carrier - isocitrate for citrate, no gene assigned.
- Propanoate [cytosol] + 0.82 Proton Motive Force [mitochondrion] ⇌ Propanoate [mitochondrion] + 0.82 Proton Motive Force [cytosol]. Propionate transport reverse, no gene assigned.
- Citrate [mitochondrion] + Isocitrate [cytosol] + H [cytosol] + Proton Motive Force [cytosol] → Citrate [cytosol] + Isocitrate [mitochondrion] + H [mitochondrion] + Proton Motive Force [mitochondrion]. Citrate carrier - isocitrate for citrate, no gene assigned.
- Butanoic acid [cytosol] + 0.82 Proton Motive Force [mitochondrion] ⇌ Butanoic acid [mitochondrion] + 0.82 Proton Motive Force [cytosol]. Butyrate mitochondrial transport via proton symport, reversible, no gene assigned.
- H [cytosol] + Proton Motive Force [cytosol] → H [mitochondrion] + Proton Motive Force [mitochondrion]. UCP carrier - H+, no gene assigned.
- Formate [mitochondrion] + 0.82 Proton Motive Force [cytosol] ⇌ Formate [cytosol] + 0.82 Proton Motive Force [mitochondrion]. formate mitochondrial transport, no gene assigned.
- Folate [cytosol] + 0.82 Proton Motive Force [mitochondrion] ⇌ Folate [mitochondrion] + 0.82 Proton Motive Force [cytosol]. r0962B MitoCore, no gene assigned.
- H [cytosol] + 0.18 Proton Motive Force [cytosol] + L-Glutamate [cytosol] → H [mitochondrion] + 0.18 Proton Motive Force [mitochondrion] + L-Glutamate [mitochondrion]. Glutamate carrier (GDC) - Glutamate transport, no gene assigned.
- Choline [cytosol] + 0.82 Proton Motive Force [cytosol] ⇌ Choline [mitochondrion] + 0.82 Proton Motive Force [mitochondrion]. CHLtmB MitoCore, no gene assigned.
- Thiocyanate [mitochondrion] + 0.82 Proton Motive Force [cytosol] ⇌ Thiocyanate [cytosol] + 0.82 Proton Motive Force [mitochondrion]. TCYNTtmB MitoCore, no gene assigned.
- Phosphocreatine [mitochondrion] + 0.82 Proton Motive Force [cytosol] ⇌ Phosphocreatine [cytosol] + 0.82 Proton Motive Force [mitochondrion]. Phosphocreatine transport to/from mitochondria via diffusion, no gene assigned.
- Ammonia [cytosol] + 0.82 Proton Motive Force [cytosol] ⇌ Ammonia [mitochondrion] + 0.82 Proton Motive Force [mitochondrion]. Ammonia free diffusion, no gene assigned.
- Phosphocreatine [cytosol] → Phosphocreatine [extracellular space]. Phosphocreatine, no gene assigned. Closed in the default model.
- Fumarate [mitochondrion] + 1.64 Proton Motive Force [cytosol] → Fumarate [cytosol] + 1.64 Proton Motive Force [mitochondrion]. Fumarate transport, no gene assigned.
- Fumarate [cytosol] → Fumarate [extracellular space]. Fumarate, no gene assigned.
- Formate [cytosol] → Formate [extracellular space]. Formate, no gene assigned.
- Isocitrate [cytosol] → Isocitrate [extracellular space]. Isocitrate, no gene assigned.
- 2-Oxoglutarate [cytosol] → 2-Oxoglutarate [extracellular space]. 2-Oxoglutarate, no gene assigned.
- (S)-Malate [cytosol] → (S)-Malate [extracellular space]. (S)-Malate, no gene assigned.
- Thiosulfate [extracellular space] ⇌ Thiosulfate [cytosol]. Thiosulfate, no gene assigned.
- L-Histidine [cytosol] ⇌ L-Histidine [mitochondrion]. Amino acid transporter - L-Histidine, no gene assigned.
- L-Methionine [cytosol] ⇌ L-Methionine [mitochondrion]. Amino acid transporter - L-Methionine, no gene assigned.
- L-Phenylalanine [cytosol] ⇌ L-Phenylalanine [mitochondrion]. Amino acid transporter - L-Phenylalanine, no gene assigned.
- L-Tryptophan [cytosol] ⇌ L-Tryptophan [mitochondrion]. Amino acid transporter - L-Tryptophan, no gene assigned.
- L-Isoleucine [cytosol] ⇌ L-Isoleucine [mitochondrion]. Amino acid transporter - L-Isoleucine, no gene assigned.
- L-Alanine [cytosol] ⇌ L-Alanine [mitochondrion]. Amino acid transporter - L-Alanine, no gene assigned.
- L-Threonine [cytosol] ⇌ L-Threonine [mitochondrion]. Amino acid transporter - L-Threonine, no gene assigned.
- Biomass [cytosol] ⇌ Biomass [mitochondrion]. Biomass pseudo transport, no gene assigned.
- Biomass [cytosol] → Biomass [extracellular space]. Biomass, no gene assigned.
- HCO3- [extracellular space] ⇌ HCO3- [cytosol]. HCO3-, no gene assigned.
- D-Glucose [extracellular space] ⇌ D-Glucose [cytosol]. alpha-D-Glucose, no gene assigned.
- Hexadecanoic acid [mitochondrion] → Hexadecanoic acid [extracellular space]. HDCAtm MitoCore, no gene assigned.
- L-Lysine [extracellular space] → L-Lysine [cytosol]. L-Lysine, no gene assigned.
- L-Arginine [extracellular space] ⇌ L-Arginine [cytosol]. L-Arginine, no gene assigned.
- L-Glutamate [cytosol] → L-Glutamate [extracellular space]. L-Glutamate, no gene assigned.
- L-Glutamine [cytosol] → L-Glutamine [extracellular space]. L-Glutamine, no gene assigned.
- Succinate [cytosol] → Succinate [extracellular space]. Succinate, no gene assigned.
- Propanoate [cytosol] → Propanoate [extracellular space]. propionic acid, no gene assigned.
- N-(L-Arginino)succinate [cytosol] → N-(L-Arginino)succinate [extracellular space]. Argininosuccinate, no gene assigned.
- Oxaloacetate [cytosol] → Oxaloacetate [extracellular space]. Oxaloacetate, no gene assigned.
- 3-Mercaptolactate [cytosol] → 3-Mercaptolactate [extracellular space]. 3-Mercaptolactate, no gene assigned.
- H [extracellular space] ⇌ H [cytosol]. H+ cytosolic, no gene assigned.
- H [extracellular space] ⇌ H [mitochondrion]. H+ mitochondrial, no gene assigned.
- Sulfite [extracellular space] ⇌ Sulfite [cytosol]. Sulfite, no gene assigned.
- Orthophosphate [cytosol] ⇌ Orthophosphate [extracellular space]. Orthophosphate, no gene assigned.
- Folate [extracellular space] → Folate [cytosol]. FOLt MitoCore, no gene assigned.
- NADH [extracellular space] → NADH [cytosol]. NADH pool, no gene assigned. Closed in the default model.
- NAD [extracellular space] → NAD [cytosol]. NAD+ pool, no gene assigned. Closed in the default model.
- NADH [extracellular space] → NADH [mitochondrion]. NADH pool mitochondrial, no gene assigned. Closed in the default model.
- NAD [extracellular space] → NAD [mitochondrion]. NAD+ pool mitochondrial, no gene assigned. Closed in the default model.
- Phosphatidylcholine [cytosol] ⇌ Phosphatidylcholine [extracellular space]. Phosphatidylcholine, no gene assigned.
- Phosphatidylserine [extracellular space] ⇌ Phosphatidylserine [cytosol]. Phosphatidylserine, no gene assigned.
- Phosphatidylethanolamine [extracellular space] ⇌ Phosphatidylethanolamine [cytosol]. Phosphatidylethanolamine, no gene assigned.